Path2Models BMID000000142093: Chloroalkane and chloroalkene degradation
Organism: Escherichia coli O104:H4 (strain 2011C-3493)
4 reactions and 6 genes.
The model assigns no subsystems; reactions are grouped by the KEGG pathway of their KEGG reaction, so a group may be only a fragment of its pathway. Arrows are two-way because the pipeline did not curate directions.

1. trans-3-Chloro-2-propene-1-ol:NAD+ oxidoreductase (MNXR15972_i), EC 1.1.1.1
   H(+) + NADH(2-) + trans-3-Chloroallyl aldehyde <-> 3-chloroprop-2-en-1-ol + NAD(+)  (intracellular)
   Genes: O3K_00900 or O3K_13105 or O3K_14440 or O3K_19695

2. cis-3-chloro-2-propene-1-ol:NAD+ oxidoreductase (MNXR15973_i), EC 1.1.1.1
   H(+) + NADH(2-) + cis-3-Chloroallyl aldehyde <-> cis-3-chloroprop-2-en-1-ol + NAD(+)  (intracellular)
   Genes: O3K_00900 or O3K_13105 or O3K_14440 or O3K_19695

3. toluene dioxygenase (MNXR61047_i), EC 1.14.12.11
   4 H(+) + 3 Cl(-) + glyoxylate + NAD(+) <-> H(+) + NADH(2-) + trichloroethene + H2O + dioxygen  (intracellular)
   Genes: O3K_06705 or O3K_06715

4. toluene dioxygenase (MNXR61048_i), EC 1.14.12.11
   5 H(+) + 2 formate + 3 Cl(-) + NAD(+) <-> H(+) + NADH(2-) + trichloroethene + 2 H2O + dioxygen  (intracellular)
   Genes: O3K_06705 or O3K_06715